One subsystem of bin_001 (David-Lee86/min-com-choc), a genome-scale metabolic model of an organism or community that the file does not name: 3 reactions and 3 genes.

1. PHGPX
   2 glutathione + a hydroperoxy-fatty-acyl-[lipid] -> glutathione disulfide + a hydroxy-fatty-acyl-[lipid] + H2O  (cytosol)

2. glutathione:NADP+ oxidoreductase
   glutathione disulfide + NADPH + H+ -> 2 glutathione + NADP+  (cytosol)
   Genes: (bin_001_contig4_87574_88665_-) or (bin_001_contig4_88716_88961_-)

3. Glutathione:hydrogen-peroxide oxidoreductase
   2 glutathione + hydrogen peroxide -> glutathione disulfide + 2 H2O  (cytosol)
   Genes: bin_001_contig9_342152_342640_-

Subsystem: glutathione-peroxide redox reactions